# Cardiolipin Biosynthesis CL(13:0/a-17:0/18:2(9Z,11Z)/i-22:0) (PW272958)

Organism: Mus musculus
Category: Metabolic
Propagated by homology from PW198467

## Summary
Cardiolipin (CL) is an important component of the inner mitochondrial membrane where it constitutes about 20% of the total lipid composition. It is essential for the optimal function of numerous enzymes that are involved in mitochondrial energy metabolism (Wikipedia). Cardiolipin biosynthesis occurs mainly in the mitochondria, but there also exists an alternative synthesis route for CDP-diacylglycerol that takes place in the endoplasmic reticulum. This second route may supplement this pathway. All membrane-localized enzymes are coloured dark green in the image. First, dihydroxyacetone phosphate (or glycerone phosphate) from glycolysis is used by the cytosolic enzyme glycerol-3-phosphate dehydrogenase [NAD(+)] to synthesize sn-glycerol 3-phosphate. Second, the mitochondrial outer membrane enzyme glycerol-3-phosphate acyltransferase esterifies an acyl-group to the sn-1 position of sn-glycerol 3-phosphate to form 1-acyl-sn-glycerol 3-phosphate (lysophosphatidic acid or LPA). Third, the enzyme 1-acyl-sn-glycerol-3-phosphate acyltransferase converts LPA into phosphatidic acid (PA or 1,2-diacyl-sn-glycerol 3-phosphate) by esterifying an acyl-group to the sn-2 position of the glycerol backbone. PA is then transferred to the inner mitochondrial membrane to continue cardiolipin synthesis. Fourth, magnesium-dependent phosphatidate cytidylyltransferase catalyzes the conversion of PA into CDP-diacylglycerol. Fifth, CDP-diacylglycerol--glycerol-3-phosphate 3-phosphatidyltransferase synthesizes phosphatidylglycerophosphate (PGP). Sixth, phosphatidylglycerophosphatase and protein-tyrosine phosphatase dephosphorylates PGP to form phosphatidylglycerol (PG). Last, cardiolipin synthase catalyzes the synthesis of cardiolipin by transferring a phosphatidyl group from a second CDP-diacylglycerol to PG. It requires a divalent metal cation cofactor.

## Reactions among these elements
1. Dihydroxyacetone phosphate + NADH => Glycerol 3-phosphate + NAD; catalyst: Glycerol-3-phosphate dehydrogenase [NAD(+)], cytoplasmic (Gpd1)

## Proteins
Glycerol-3-phosphate dehydrogenase [NAD(+)], cytoplasmic (Gpd1, P13707); Glycerol-3-phosphate dehydrogenase [NAD(+)], cytoplasmic (Gpd1, Q5DTS5); 1-Acyl-sn-glycerol-3-phosphate acyltransferase epsilon (Agpat5, Q9D1E8); 1-acyl-sn-glycerol-3-phosphate acyltransferase epsilon (Agpat5, Q8CGN6); Phosphatidate cytidylyltransferase 2 (Cds2, Q99L43); Phosphatidate cytidylyltransferase 2 (Cds2, Q6NSU1); CDP-diacylglycerol--glycerol-3-phosphate 3-phosphatidyltransferase, mitochondrial (Pgs1, Q8BHF7); CDP-diacylglycerol--glycerol-3-phosphate 3-phosphatidyltransferase, mitochondrial (Pgs1, Q8R4R7); Phosphatidylglycerophosphatase and protein-tyrosine phosphatase 1 (Ptpmt1, Q66GT5); Phosphatidylglycerophosphatase and protein-tyrosine phosphatase 1 (Ptpmt1, Q9D622); Glycerol-3-phosphate acyltransferase; Cardiolipin synthase

## Genes in the diagram
Gpam, Crls1

## Metabolites
Anteisoheptadecanoyl-CoA; CDP-DG(18:2(9Z,11Z)/i-22:0); Coenzyme A; Cytidine monophosphate; Cytidine triphosphate; Dihydroxyacetone phosphate; Glycerol 3-phosphate; Hydrogen Ion; NAD; NADH; PG(16:0/16:0); Phosphate; Pyrophosphate; Tridecanoyl-CoA; Water